MetaCyc:glycolysis IV in an organism or community that the file does not name
Subsystem of Model Exported from COBRA Toolbox (emilpaulitz/PCM), a genome-scale metabolic model of an organism or community that the file does not name. It holds 7 reactions and 17 genes.

- 2-Phosphoglycerate ⇌ H2O, water + Phosphoenolpyruvate in the chloroplast. 2-phospho-D-glycerate hydro-lyase (phosphoenolpyruvate-forming) (EC 4.2.1.11), encoded by LOC115709404 or lcl_NC_044372.1_prot_XP_030493361.1_1262.
- Adenosine 5-diphosphate + Phosphoenolpyruvate + H+, proton → Adenosine 5-triphosphate + Pyruvate in the chloroplast. Pyr kinase (EC 2.7.1.40), encoded by (At1g32440 and At3g22960) or (At3g22960 and (lcl_NC_044374.1_prot_XP_030500475.1_668 or lcl_NC_044374.1_prot_XP_030500791.1_676)).
- Adenosine 5-triphosphate + H+, proton + D-Fructose 6-phosphate → Adenosine 5-diphosphate + Fructose 1,6-bisphosphate in the chloroplast. ATP:D-fructose-6-phosphate 1-phosphotransferase (EC 2.7.1.11), encoded by LOC115705137 or LOC115714214 or lcl_NC_044371.1_prot_XP_030488236.1_143.
- Adenosine 5-triphosphate + 3-Phosphoglycerate ⇌ Adenosine 5-diphosphate + 3-Phospho-D-glyceroyl phosphate in the chloroplast. ATP:3-phospho-D-glycerate 1-phosphotransferase (EC 2.7.2.3), no gene assigned.
- Nicotinamide adenine dinucleotide + Orthophosphate + Glyceraldehyde 3-phosphate ⇌ Nicotinamide adenine dinucleotide - reduced + H+, proton + 3-Phospho-D-glyceroyl phosphate in the chloroplast. D-glyceraldehyde-3-phosphate:NAD+ oxidoreductase (phosphorylating) (EC 1.2.1.12, 1.2.1.59), encoded by LOC115705493 or lcl_NC_044371.1_prot_XP_030488692.1_2150.
- Fructose 1,6-bisphosphate ⇌ 4 H+, proton + Dihydroxyacetone phosphate + Glyceraldehyde 3-phosphate in the chloroplast. D-fructose-1,6-bisphosphate D-glyceraldehyde-3-phosphate-lyase (glycerone-phosphate-forming) (EC 4.1.2.13), encoded by LOC115712502 or LOC115724972 or lcl_NC_044373.1_prot_XP_030496648.1_117 or lcl_NC_044377.1_prot_XP_030510219.1_2338.
- Glyceraldehyde 3-phosphate ⇌ Dihydroxyacetone phosphate in the chloroplast. D-glyceraldehyde-3-phosphate aldose-ketose-isomerase (EC 5.3.1.1), encoded by LOC115704378 or lcl_NC_044370.1_prot_XP_030487452.1_1553.

Genes: LOC115709404, lcl_NC_044372.1_prot_XP_030493361.1_1262, LOC115705137, LOC115714214, lcl_NC_044371.1_prot_XP_030488236.1_143, LOC115704378, lcl_NC_044370.1_prot_XP_030487452.1_1553, LOC115705493, lcl_NC_044371.1_prot_XP_030488692.1_2150, LOC115712502, LOC115724972, lcl_NC_044373.1_prot_XP_030496648.1_117, lcl_NC_044377.1_prot_XP_030510219.1_2338, At1g32440, At3g22960, lcl_NC_044374.1_prot_XP_030500475.1_668, lcl_NC_044374.1_prot_XP_030500791.1_676